De Novo Triacylglycerol Biosynthesis TG(14:0/18:3(6Z,9Z,12Z)/18:3(9Z,12Z,15Z)) (SMP0088141, PW089160)

Organism: Rattus norvegicus
Category: Metabolic

Steps:
1. NADH + Dihydroxyacetone phosphate + Hydrogen Ion => NAD + Glycerol 3-phosphate; catalysed by Glycerol-3-phosphate dehydrogenase [NAD(+)], cytoplasmic (Gpd1l)
2. Tetradecanoyl-CoA + Glycerol 3-phosphate => Coenzyme A + LPA(14:0/0:0); catalysed by Glycerol-3-phosphate acyltransferase 2, mitochondrial (Gpat2)
3. Transport: LPA(14:0/0:0) [Mitochondrial Outer Membrane] => LPA(14:0/0:0) [Endoplasmic Reticulum Membrane]
4. LPA(14:0/0:0) + gamma-Linolenoyl-CoA => Coenzyme A + PA(14:0/18:3(6Z,9Z,12Z)); catalysed by 1-acylglycerol-3-phosphate O-acyltransferase 1
5. Water + PA(14:0/18:3(6Z,9Z,12Z)) => DG(14:0/18:3(6Z,9Z,12Z)/0:0) + Phosphate; catalysed by Lipin 2
6. DG(14:0/18:3(6Z,9Z,12Z)/0:0) + alpha-Linolenoyl-CoA => Coenzyme A + TG(14:0/18:3(6Z,9Z,12Z)/18:3(9Z,12Z,15Z)); catalysed by Diacylglycerol O-acyltransferase (Dgat1)

Linked pathways:
Glycolysis via Dihydroxyacetone phosphate

Proteins:
Glycerol-3-phosphate dehydrogenase [NAD(+)] (Gpd1l, D3ZAP9); Glycerol-3-phosphate acyltransferase 2, mitochondrial (Gpat2, D3ZI76); 1-acylglycerol-3-phosphate O-acyltransferase 1; Lipin 2; Diacylglycerol O-acyltransferase 1 (Dgat1, Q9ERM3)

Metabolites:
Coenzyme A; DG(14:0/18:3(6Z,9Z,12Z)/0:0); Dihydroxyacetone phosphate; Glycerol 3-phosphate; Hydrogen Ion; LPA(14:0/0:0); NAD; NADH; PA(14:0/18:3(6Z,9Z,12Z)); Phosphate; TG(14:0/18:3(6Z,9Z,12Z)/18:3(9Z,12Z,15Z)); Tetradecanoyl-CoA; Water; alpha-Linolenoyl-CoA; gamma-Linolenoyl-CoA

Description:
A triglyceride (TG, triacylglycerol, TAG, or triacylglyceride) is an ester derived from glycerol and three fatty acids. Triglycerides are the main constituents of body fat in humans and other animals, as well as vegetable fat. They are also present in the blood to enable the bidirectional transference of adipose fat and blood glucose from the liver, and are a major component of human skin oils (Wikipedia). De novo biosynthesis of triglycerides is also known as the phosphatidic acid pathway, and it is mainly associated with the liver and adipose tissue. All membrane-localized enzymes are coloured dark green in the image. First, dihydroxyacetone phosphate (or glycerone phosphate) from glycolysis is used by the cytosolic enzyme glycerol-3-phosphate dehydrogenase [NAD(+)] to synthesize sn-glycerol 3-phosphate. Second, the mitochondrial outer membrane enzyme glycerol-3-phosphate acyltransferase esterifies an acyl-group to the sn-1 position of sn-glycerol 3-phosphate to form 1-acyl-sn-glycerol 3-phosphate (lysophosphatidic acid or LPA). The next three steps are localized to the endoplasmic reticulum membrane. The enzyme 1-acyl-sn-glycerol-3-phosphate acyltransferase converts LPA into phosphatidic acid (1,2-diacyl-sn-glycerol 3-phosphate) by esterifying an acyl-group to the sn-2 position of the glycerol backbone. Next, magnesium-dependent phosphatidate phosphatase catalyzes the conversion of phosphatidic acid into diacylglycerol. Last, the enzyme diacylglycerol O-acyltransferase synthesizes triacylglycerol from diacylglycerol and a fatty acyl-CoA.